Results_151012_glucose_0.25_iMM904_NADcorrected_1127_FTHFLm_g_m_n_c (tlawrence3/Tasmanian-Devil): Urea cycle/amino group metabolism
Organism: Saccharomyces cerevisiae S288C
3 reactions and 2 genes.
The model file names no subsystems; reactions are grouped by the subsystem or pathway that their identifiers have in BiGG, VMH, KEGG or MetaCyc, so a group may be only a fragment of its pathway.

- L_Arginine → Ornithine + Urea in the cytosol. Arginase (EC 3.5.3.1), encoded by CAR1.
- CO2 ⇌ Bicarbonate in the mitochondrion. HCO3 equilibration reaction (EC 4.2.1.1), no gene assigned.
- S_Adenosylmethioninamine + Spermidine → 5_Methylthioadenosine + Spermine in the cytosol. Spermine synthase (EC 2.5.1.16, 2.5.1.22), encoded by SPE4.

Genes: CAR1, SPE4